# Biosynthesis of secondary metabolites - Microbacterium sp. HA-8 (part 2 of 2)
KEGG pathway mici01110
Organism: Microbacterium sp. HA-8 (Prokaryotes > Bacteria > Actinomycetota > Microbacterium)
Projected from a reference pathway through KEGG orthologs, so not all of it need apply to this organism.

[Further reactions]
- Malonyl-CoA <=> Dodecanoyl-[acyl-carrier protein]. Malonyl-CoA + Acetyl-CoA <=> Dodecanoyl-[acyl-carrier protein] (R11671). Catalysed by 3-oxoacyl-[acyl-carrier protein] reductase: AB2L57_08905, AB2L57_13110; [acyl-carrier-protein] S-malonyltransferase: AB2L57_12235.
- L-Aspartate <=> Oxaloacetate. L-Aspartate + 2-Oxoglutarate <=> Oxaloacetate + L-Glutamate (R00355, EC 2.6.1.1). Catalysed by aspartate aminotransferase: AB2L57_14570.
- Pyruvate <=> Phosphoenolpyruvate. ATP + Pyruvate <=> ADP + Phosphoenolpyruvate (R00200, EC 2.7.1.40). Catalysed by pyruvate kinase: pyk (AB2L57_10115), pyk (AB2L57_11635).
- Pyruvate <=> Acetyl-CoA. Pyruvate + CoA + NAD+ <=> Acetyl-CoA + CO2 + NADH + H+ (R00209, EC 1.2.1.104). Catalysed by pyruvate dehydrogenase E1 component: aceE (AB2L57_12225); dihydrolipoyl dehydrogenase: lpdA; pyruvate dehydrogenase E2 component (dihydrolipoyllysine-residue acetyltransferase): AB2L57_01820, sucB (AB2L57_12115).
- Oxaloacetate <=> Phosphoenolpyruvate. GTP + Oxaloacetate <=> GDP + Phosphoenolpyruvate + CO2 (R00431, EC 4.1.1.32). Catalysed by phosphoenolpyruvate carboxykinase (GTP): AB2L57_13875.
- Oxaloacetate <=> Phosphoenolpyruvate. ITP + Oxaloacetate <=> IDP + Phosphoenolpyruvate + CO2 (R00726, EC 4.1.1.32). Catalysed by phosphoenolpyruvate carboxykinase (GTP): AB2L57_13875.
- L-Tyrosine <=> 3-(4-Hydroxyphenyl)pyruvate. L-Tyrosine + 2-Oxoglutarate <=> 3-(4-Hydroxyphenyl)pyruvate + L-Glutamate (R00734, EC 2.6.1.1, 2.6.1.9). Catalysed by aspartate aminotransferase: AB2L57_14570; histidinol-phosphate aminotransferase: AB2L57_07445, AB2L57_17050.
- Isopentenyl diphosphate + Geranyl diphosphate <=> 2-cis,6-trans-Farnesyl diphosphate. Geranyl diphosphate + Isopentenyl diphosphate <=> 2-cis,6-trans-Farnesyl diphosphate + Diphosphate (R08528, EC 2.5.1.68). Catalysed by short-chain Z-isoprenyl diphosphate synthase: AB2L57_06935.
- Dimethylallyl diphosphate <=> tRNA containing 6-isopentenyladenosine. Dimethylallyl diphosphate + tRNA adenine <=> Diphosphate + tRNA containing 6-isopentenyladenosine (R01122, EC 2.5.1.75). Catalysed by tRNA dimethylallyltransferase: miaA (AB2L57_07410).
- Dimethylallyl diphosphate <=> 1-Hydroxy-2-methyl-2-butenyl 4-diphosphate. Dimethylallyl diphosphate + 2 Oxidized ferredoxin + H2O <=> 1-Hydroxy-2-methyl-2-butenyl 4-diphosphate + 2 Reduced ferredoxin + 2 H+ (R08210, EC 1.17.7.4). Catalysed by 4-hydroxy-3-methylbut-2-en-1-yl diphosphate reductase: AB2L57_06985.
- Menaquinone <=> Menaquinol. Menaquinone + H+ + NADH <=> Menaquinol + NAD+ (R02964, EC 1.6.5.2). Catalysed by NAD(P)H dehydrogenase (quinone): AB2L57_05000.
- Phylloquinol <=> Phylloquinone. Phylloquinone + NADH + H+ <=> Phylloquinol + NAD+ (R03816, EC 1.6.5.2). Catalysed by NAD(P)H dehydrogenase (quinone): AB2L57_05000.
- Diacetyl <=> (S)-Acetoin. Diacetyl + NADH + H+ <=> (S)-Acetoin + NAD+ (R09078, EC 1.1.1.304). Catalysed by meso-butanediol dehydrogenase / (S,S)-butanediol dehydrogenase / diacetyl reductase: AB2L57_03610; meso-butanediol dehydrogenase / (S,S)-butanediol dehydrogenase / diacetyl reductase: AB2L57_03730.
- L-Valine <=> 3-Methyl-2-oxobutanoic acid. L-Valine + Pyruvate <=> 3-Methyl-2-oxobutanoic acid + L-Alanine (R01215, EC 2.6.1.66). Catalysed by alanine-synthesizing transaminase: AB2L57_13185.
- L-Valine <=> 3-Methyl-2-oxobutanoic acid. L-Valine + H2O + NAD+ <=> 3-Methyl-2-oxobutanoic acid + Ammonia + NADH + H+ (R01434, EC 1.4.1.9). Catalysed by leucine dehydrogenase: AB2L57_06375.
- L-Isoleucine <=> (S)-3-Methyl-2-oxopentanoic acid. L-Isoleucine + NAD+ + H2O <=> (S)-3-Methyl-2-oxopentanoic acid + Ammonia + NADH + H+ (R02196, EC 1.4.1.9). Catalysed by leucine dehydrogenase: AB2L57_06375.
- 2-Oxoglutarate <=> Succinyl-CoA. 2-Oxoglutarate + CoA + NAD+ <=> Succinyl-CoA + CO2 + NADH + H+ (R08549, EC 1.2.1.105). Catalysed by dihydrolipoyl dehydrogenase: lpdA; multifunctional 2-oxoglutarate metabolism enzyme: AB2L57_13105.
- L-Glutamate <=> 2-Oxoglutarate. 2 L-Glutamate + NADP+ <=> L-Glutamine + 2-Oxoglutarate + NADPH + H+ (R00114, EC 1.4.1.13). Catalysed by glutamate synthase (NADPH) large chain: gltB (AB2L57_11645); glutamate synthase (NADPH) small chain: AB2L57_11640.
- L-Glutamate <=> L-Glutamyl 5-phosphate. ATP + L-Glutamate <=> ADP + L-Glutamyl 5-phosphate (R00239, EC 2.7.2.11). Catalysed by glutamate 5-kinase: proB (AB2L57_10580).
- L-Glutamate <=> N-Acetyl-L-glutamate. Acetyl-CoA + L-Glutamate <=> CoA + N-Acetyl-L-glutamate (R00259, EC 2.3.1.1). Catalysed by amino-acid N-acetyltransferase: AB2L57_01455; glutamate N-acetyltransferase / amino-acid N-acetyltransferase: argJ (AB2L57_07550).
- N-Acetyl-L-glutamate <=> N-Acetyl-L-glutamate 5-phosphate. ATP + N-Acetyl-L-glutamate <=> ADP + N-Acetyl-L-glutamate 5-phosphate (R02649, EC 2.7.2.8). Catalysed by acetylglutamate kinase: argB (AB2L57_07555).
- Uroporphyrinogen I <=> Coproporphyrinogen I. Uroporphyrinogen I <=> Coproporphyrinogen I + 4 CO2 (R04972, EC 4.1.1.37). Catalysed by uroporphyrinogen decarboxylase: hemE.
- Coproporphyrinogen III <=> Coproporphyrin III. Coproporphyrinogen III + 3 Oxygen <=> Coproporphyrin III + 3 Hydrogen peroxide (R04178, EC 1.3.3.15). Catalysed by protoporphyrinogen/coproporphyrinogen III oxidase: hemG.
- Heme <=> Heme O. Heme + H2O + trans,trans-Farnesyl diphosphate <=> Heme O + Diphosphate (R07411, EC 2.5.1.141). Catalysed by heme o synthase: AB2L57_08820.
- Heme <=> Biliverdin. Heme + 6 Reduced ferredoxin + 3 Oxygen + 6 H+ <=> Biliverdin + Fe2+ + CO + 6 Oxidized ferredoxin + 3 H2O (R11579, EC 1.14.15.20). Catalysed by heme oxygenase (biliverdin-producing, ferredoxin): AB2L57_16940.
- 3-Phospho-D-glycerate <=> 3-Phospho-D-glyceroyl phosphate. ATP + 3-Phospho-D-glycerate <=> ADP + 3-Phospho-D-glyceroyl phosphate (R01512, EC 2.7.2.3). Catalysed by phosphoglycerate kinase: pgk (AB2L57_08770).
- 3-Phospho-D-glycerate <=> 3-Phosphonooxypyruvate. 3-Phospho-D-glycerate + NAD+ <=> 3-Phosphonooxypyruvate + NADH + H+ (R01513, EC 1.1.1.95). Catalysed by D-3-phosphoglycerate dehydrogenase / 2-oxoglutarate reductase: serA (AB2L57_09770).
- L-Serine <=> Pyruvate. L-Serine <=> Pyruvate + Ammonia (R00220, EC 4.3.1.19). Catalysed by threonine dehydratase: ilvA (AB2L57_06910).
- L-Serine <=> O-Phospho-L-serine. O-Phospho-L-serine + H2O <=> L-Serine + Orthophosphate (R00582, EC 3.1.3.3). Catalysed by phosphoserine phosphatase: serB (AB2L57_08915).
- O-Phospho-L-serine <=> 3-Phosphonooxypyruvate. O-Phospho-L-serine + 2-Oxoglutarate <=> 3-Phosphonooxypyruvate + L-Glutamate (R04173, EC 2.6.1.52). Catalysed by phosphoserine aminotransferase: serC (AB2L57_05345).
- L-Cystathionine <=> L-Homocysteine. L-Cystathionine + H2O <=> L-Homocysteine + Ammonia + Pyruvate (R01286, EC 4.4.1.13). Catalysed by cysteine-S-conjugate beta-lyase: AB2L57_08870.
- 2-(2'-Methylthio)ethylmalic acid <=> 3-(2'-Methylthio)ethylmalic acid (R08620, EC 4.2.1.170). Catalysed by 3-isopropylmalate/(R)-2-methylmalate dehydratase large subunit: leuC.
- 2-Oxo-5-methylthiopentanoic acid <=> Homomethionine. 2-Oxo-5-methylthiopentanoic acid + L-Amino acid <=> Homomethionine + 2-Oxo acid (R08622, EC 2.6.1.-). Catalysed by branched-chain amino acid aminotransferase: AB2L57_09790.
- L-Homocysteine <=> L-Methionine. 5-Methyltetrahydropteroyltri-L-glutamate + L-Homocysteine <=> Tetrahydropteroyltri-L-glutamate + L-Methionine (R04405, EC 2.1.1.14). Catalysed by 5-methyltetrahydropteroyltriglutamate--homocysteine methyltransferase: AB2L57_05025.
- D-Glycerate <=> 2-Phospho-D-glycerate. D-Glycerate + ATP <=> 2-Phospho-D-glycerate + ADP (R08572, EC 2.7.1.165). Catalysed by glycerate 2-kinase: AB2L57_04060.
- 2-Phospho-D-glycerate <=> Phosphoenolpyruvate. 2-Phospho-D-glycerate <=> Phosphoenolpyruvate + H2O (R00658, EC 4.2.1.11). Catalysed by enolase 1/2/3: eno (AB2L57_06850).
- 2-Phospho-D-glycerate <=> 3-Phospho-D-glycerate (R01518, EC 5.4.2.11). Catalysed by 2,3-bisphosphoglycerate-dependent phosphoglycerate mutase: AB2L57_05155.
- Ammonia <=> L-Glutamine. L-Glutamine + H2O <=> L-Glutamate + Ammonia (R00256, EC 3.5.1.2, 6.3.5.5). Catalysed by glutaminase: glsA (AB2L57_11710); carbamoyl-phosphate synthase large subunit: carB; carbamoyl-phosphate synthase small subunit: carA; phosphoribosylformylglycinamidine synthase subunit PurQ / glutaminase: purQ (AB2L57_00605).
- L-Proline <=> (S)-1-Pyrroline-5-carboxylate. L-Proline + NAD+ <=> (S)-1-Pyrroline-5-carboxylate + NADH + H+ (R01248, EC 1.5.1.2). Catalysed by pyrroline-5-carboxylate reductase: proC (AB2L57_14970).
- L-Proline <=> (S)-1-Pyrroline-5-carboxylate. L-Proline + NADP+ <=> (S)-1-Pyrroline-5-carboxylate + NADPH + H+ (R01251, EC 1.5.1.2). Catalysed by pyrroline-5-carboxylate reductase: proC.
- L-Proline <=> (S)-1-Pyrroline-5-carboxylate. L-Proline + Quinone <=> (S)-1-Pyrroline-5-carboxylate + Hydroquinone (R01253, EC 1.5.5.2). Catalysed by RHH-type transcriptional regulator, proline utilization regulon repressor / proline dehydrogenase / delta 1-pyrroline-5-carboxylate dehydrogenase: AB2L57_16120.
- ATP + Glycerol <=> ADP + sn-Glycerol 3-phosphate (R00847, EC 2.7.1.30). Catalysed by glycerol kinase: glpK (AB2L57_13745).
- Links sn-Glycerol 3-phosphate and Glycerol. sn-Glycerol 3-phosphate + H2O <=> Glycerol + Orthophosphate (R00841, EC 3.1.3.21). Catalysed by glycerol-1-phosphatase: AB2L57_07620.
- Links D-Glyceraldehyde and D-Glycerate. D-Glyceraldehyde + NAD+ + H2O <=> D-Glycerate + NADH + H+ (R01752, EC 1.2.1.3). Catalysed by aldehyde dehydrogenase (NAD+): AB2L57_00545.
- Phosphatidate <=> CDP-diacylglycerol. CTP + Phosphatidate <=> Diphosphate + CDP-diacylglycerol (R01799, EC 2.7.7.41). Catalysed by phosphatidate cytidylyltransferase: AB2L57_10195.
- Phosphatidate <=> 1-Acyl-sn-glycerol 3-phosphate. Phosphatidate + CoA <=> 1-Acyl-sn-glycerol 3-phosphate + Acyl-CoA (R02241, EC 2.3.1.51). Catalysed by 1-acyl-sn-glycerol-3-phosphate acyltransferase: AB2L57_08365, AB2L57_12720.
- Phosphatidylcholine <=> 1,2-Diacyl-sn-glycerol. Phosphatidylcholine + H2O <=> 1,2-Diacyl-sn-glycerol + Choline phosphate (R01312, EC 3.1.4.3). Catalysed by phospholipase C: AB2L57_11390.
- Phosphatidylethanolamine <=> 1,2-Diacyl-sn-glycerol. Phosphatidylethanolamine + H2O <=> 1,2-Diacyl-sn-glycerol + Ethanolamine phosphate (R02052, EC 3.1.4.3). Catalysed by phospholipase C: AB2L57_11390.
- ADP <=> ATP. ATP + NDP <=> ADP + Nucleoside triphosphate (R00331, EC 2.7.4.6). Catalysed by nucleoside-diphosphate kinase: ndk (AB2L57_10545).
- L-Ornithine <=> L-Glutamate 5-semialdehyde. L-Ornithine + 2-Oxoglutarate <=> L-Glutamate 5-semialdehyde + L-Glutamate (R00667, EC 2.6.1.13). Catalysed by ornithine--oxo-acid transaminase: rocD (AB2L57_16090).
- L-Glutamate 5-semialdehyde <=> L-Glutamyl 5-phosphate. L-Glutamate 5-semialdehyde + Orthophosphate + NADP+ <=> L-Glutamyl 5-phosphate + NADPH + H+ (R03313, EC 1.2.1.41). Catalysed by glutamate-5-semialdehyde dehydrogenase: AB2L57_10585.
- N-Acetyl-L-glutamate 5-semialdehyde <=> N-Acetyl-L-glutamate 5-phosphate. N-Acetyl-L-glutamate 5-semialdehyde + Orthophosphate + NADP+ <=> N-Acetyl-L-glutamate 5-phosphate + NADPH + H+ (R03443, EC 1.2.1.38). Catalysed by N-acetyl-gamma-glutamyl-phosphate reductase: AB2L57_07545.
- sn-Glycerol 3-phosphate <=> Glycerone phosphate. sn-Glycerol 3-phosphate + NAD+ <=> Glycerone phosphate + NADH + H+ (R00842, EC 1.1.1.94). Catalysed by glycerol-3-phosphate dehydrogenase (NAD(P)+): AB2L57_09935.
- sn-Glycerol 3-phosphate <=> Glycerone phosphate. sn-Glycerol 3-phosphate + NADP+ <=> Glycerone phosphate + NADPH + H+ (R00844, EC 1.1.1.94). Catalysed by glycerol-3-phosphate dehydrogenase (NAD(P)+): AB2L57_09935.
- sn-Glycerol 3-phosphate <=> Glycerone phosphate. sn-Glycerol 3-phosphate + FAD <=> Glycerone phosphate + FADH2 (R00848, EC 1.1.5.3). Catalysed by glycerol-3-phosphate dehydrogenase: AB2L57_13750.
- D-Ribulose 5-phosphate <=> D-Xylulose 5-phosphate (R01529, EC 5.1.3.1). Catalysed by ribulose-phosphate 3-epimerase: rpe (AB2L57_11705).
- 2-Polyprenyl-6-methoxy-1,4-benzoquinone <=> 2-Polyprenyl-3-methyl-6-methoxy-1,4-benzoquinone. 2-Polyprenyl-6-methoxy-1,4-benzoquinone + S-Adenosyl-L-methionine <=> 2-Polyprenyl-3-methyl-6-methoxy-1,4-benzoquinone + S-Adenosyl-L-homocysteine (R08774). Catalysed by demethylmenaquinone methyltransferase / 2-methoxy-6-polyprenyl-1,4-benzoquinol methylase: ubiE.
- D-Fructose 6-phosphate <=> D-Fructose 1,6-bisphosphate. ATP + D-Fructose 6-phosphate <=> ADP + D-Fructose 1,6-bisphosphate (R00756, EC 2.7.1.11). Catalysed by ATP-dependent phosphofructokinase / diphosphate-dependent phosphofructokinase: AB2L57_12560, AB2L57_15525.
- D-Fructose 1,6-bisphosphate <=> Glycerone phosphate + D-Glyceraldehyde 3-phosphate (R01068, EC 4.1.2.13). Catalysed by fructose-bisphosphate aldolase, class II: fbaA (AB2L57_07000).
- D-Glyceraldehyde 3-phosphate <=> Glycerone phosphate (R01015, EC 5.3.1.1). Catalysed by triosephosphate isomerase (TIM): tpiA (AB2L57_08775).
- D-Glyceraldehyde 3-phosphate <=> 3-Phospho-D-glyceroyl phosphate. D-Glyceraldehyde 3-phosphate + Orthophosphate + NAD+ <=> 3-Phospho-D-glyceroyl phosphate + NADH + H+ (R01061, EC 1.2.1.12, 1.2.1.59). Catalysed by glyceraldehyde 3-phosphate dehydrogenase (phosphorylating): AB2L57_01895, gap (AB2L57_08765); glyceraldehyde-3-phosphate dehydrogenase (NAD(P)+) (phosphorylating): AB2L57_01945.
- D-Glyceraldehyde 3-phosphate <=> 3-Phospho-D-glyceroyl phosphate. D-Glyceraldehyde 3-phosphate + Orthophosphate + NADP+ <=> 3-Phospho-D-glyceroyl phosphate + NADPH + H+ (R01063, EC 1.2.1.59). Catalysed by glyceraldehyde-3-phosphate dehydrogenase (NAD(P)+) (phosphorylating): AB2L57_01945.
- D-Glyceraldehyde 3-phosphate + D-Fructose 6-phosphate <=> D-Erythrose 4-phosphate + D-Xylulose 5-phosphate. D-Fructose 6-phosphate + D-Glyceraldehyde 3-phosphate <=> D-Erythrose 4-phosphate + D-Xylulose 5-phosphate (R01067, EC 2.2.1.1). Catalysed by transketolase: AB2L57_03750, AB2L57_03755, tkt (AB2L57_08815), AB2L57_16615, AB2L57_16620.
- D-Glyceraldehyde 3-phosphate + Sedoheptulose 7-phosphate <=> D-Xylulose 5-phosphate + D-Ribose 5-phosphate. Sedoheptulose 7-phosphate + D-Glyceraldehyde 3-phosphate <=> D-Ribose 5-phosphate + D-Xylulose 5-phosphate (R01641, EC 2.2.1.1). Catalysed by transketolase: AB2L57_03750, AB2L57_03755, tkt, AB2L57_16615, AB2L57_16620.
- D-Ribose 5-phosphate <=> 5-Phospho-alpha-D-ribose 1-diphosphate. ATP + D-Ribose 5-phosphate <=> AMP + 5-Phospho-alpha-D-ribose 1-diphosphate (R01049, EC 2.7.6.1). Catalysed by ribose-phosphate pyrophosphokinase: AB2L57_06700.
- D-Ribose 5-phosphate <=> D-Ribulose 5-phosphate (R01056, EC 5.3.1.6). Catalysed by ribose 5-phosphate isomerase B: AB2L57_10425.
- D-Glyceraldehyde 3-phosphate + Sedoheptulose 7-phosphate <=> D-Erythrose 4-phosphate + D-Fructose 6-phosphate. Sedoheptulose 7-phosphate + D-Glyceraldehyde 3-phosphate <=> D-Erythrose 4-phosphate + D-Fructose 6-phosphate (R08575, EC 2.2.1.2). Catalysed by transaldolase: tal (AB2L57_03765), tal (AB2L57_08810).
- D-Fructose 6-phosphate <=> D-Fructose 1,6-bisphosphate. D-Fructose 1,6-bisphosphate + H2O <=> D-Fructose 6-phosphate + Orthophosphate (R00762, EC 3.1.3.11). Catalysed by fructose-1,6-bisphosphatase II: glpX (AB2L57_07005).
- D-Fructose 6-phosphate <=> D-Fructose 1,6-bisphosphate. Diphosphate + D-Fructose 6-phosphate <=> Orthophosphate + D-Fructose 1,6-bisphosphate (R00764, EC 2.7.1.90). Catalysed by ATP-dependent phosphofructokinase / diphosphate-dependent phosphofructokinase: AB2L57_12560, AB2L57_15525.
- 2-Oxoadipate <=> Glutaryl-CoA. 2-Oxoadipate + CoA + NAD+ <=> Glutaryl-CoA + CO2 + NADH + H+ (R01933, EC 1.2.1.-). Catalysed by dihydrolipoyl dehydrogenase: lpdA.
- Glutaryl-CoA <=> Crotonoyl-CoA. Glutaryl-CoA + Electron-transferring flavoprotein <=> Crotonoyl-CoA + Reduced electron-transferring flavoprotein + CO2 (R02488, EC 1.3.8.6). Catalysed by glutaryl-CoA dehydrogenase: AB2L57_04830.
- Deacetylcephalosporin C <=> Cephalosporin C. Cephalosporin C + H2O <=> Deacetylcephalosporin C + Acetate (R03062, EC 3.1.1.41). Catalysed by cephalosporin-C deacetylase: AB2L57_15180.
- Indole <=> L-Tryptophan. L-Serine + Indole <=> L-Tryptophan + H2O (R00674, EC 4.2.1.20). Catalysed by tryptophan synthase alpha chain: trpA; tryptophan synthase beta chain: trpB.
- L-Arginine <=> Urea + L-Ornithine. L-Arginine + H2O <=> L-Ornithine + Urea (R00551, EC 3.5.3.1). Catalysed by arginase: AB2L57_12975.
- Propanoyl-CoA <=> (S)-Methylmalonyl-CoA. ATP + Propanoyl-CoA + HCO3- <=> ADP + Orthophosphate + (S)-Methylmalonyl-CoA (R01859, EC 6.4.1.3). Catalysed by acetyl-CoA/propionyl-CoA/long-chain acyl-CoA carboxylase, biotin carboxylase, biotin carboxyl carrier protein: AB2L57_13565; propionyl-CoA/long-chain acyl-CoA carboxylase carboxyl transferase subunit: AB2L57_13530.
- Prephenate <=> 3-(4-Hydroxyphenyl)pyruvate. Prephenate + NAD+ <=> 3-(4-Hydroxyphenyl)pyruvate + CO2 + NADH + H+ (R01728, EC 1.3.1.12). Catalysed by prephenate dehydrogenase: AB2L57_07680.
- Isocitrate <=> Oxalosuccinate. Isocitrate + NADP+ <=> Oxalosuccinate + NADPH + H+ (R01899, EC 1.1.1.42). Catalysed by isocitrate dehydrogenase: AB2L57_04900.
- Oxalosuccinate <=> 2-Oxoglutarate. Oxalosuccinate <=> 2-Oxoglutarate + CO2 (R00268, EC 1.1.1.42). Catalysed by isocitrate dehydrogenase: AB2L57_04900.
- (S)-Malate <=> Oxaloacetate. (S)-Malate + Quinone <=> Oxaloacetate + Hydroquinone (R00361, EC 1.1.5.4). Catalysed by malate dehydrogenase (quinone): AB2L57_14115.
- (S)-Malate <=> Fumarate. (S)-Malate <=> Fumarate + H2O (R01082, EC 4.2.1.2). Catalysed by fumarate hydratase, class II: AB2L57_06960.
- D-Glucose 1-phosphate <=> alpha-D-Glucose 6-phosphate (R00959, EC 5.4.2.2). Catalysed by phosphoglucomutase: pgm (AB2L57_15945).
- alpha-D-Glucose 6-phosphate <=> beta-D-Glucose 6-phosphate (R02739, EC 5.3.1.9). Catalysed by glucose-6-phosphate isomerase: AB2L57_08805.
- beta-D-Glucose 6-phosphate <=> D-Glucono-1,5-lactone 6-phosphate. beta-D-Glucose 6-phosphate + NADP+ <=> D-Glucono-1,5-lactone 6-phosphate + NADPH + H+ (R02736, EC 1.1.1.363, 1.1.1.49). Catalysed by glucose-6-phosphate 1-dehydrogenase: zwf (AB2L57_08800).
- D-Glucono-1,5-lactone 6-phosphate <=> 6-Phospho-D-gluconate. D-Glucono-1,5-lactone 6-phosphate + H2O <=> 6-Phospho-D-gluconate (R02035, EC 3.1.1.31). Catalysed by 6-phosphogluconolactonase: pgl (AB2L57_08790).
- 6-Phospho-D-gluconate <=> D-Ribulose 5-phosphate. 6-Phospho-D-gluconate + NADP+ <=> D-Ribulose 5-phosphate + CO2 + NADPH + H+ (R01528, EC 1.1.1.44). Catalysed by 6-phosphogluconate dehydrogenase: gndA (AB2L57_06745).
- 6-Phospho-D-gluconate <=> D-Ribulose 5-phosphate. 6-Phospho-D-gluconate + NAD+ <=> D-Ribulose 5-phosphate + CO2 + NADH + H+ (R10221, EC 1.1.1.343). Catalysed by 6-phosphogluconate dehydrogenase: gndA.
- beta-D-Glucose 6-phosphate <=> D-Glucono-1,5-lactone 6-phosphate. beta-D-Glucose 6-phosphate + NAD+ <=> D-Glucono-1,5-lactone 6-phosphate + NADH + H+ (R10907, EC 1.1.1.363). Catalysed by glucose-6-phosphate 1-dehydrogenase: zwf.
- alpha-D-Glucose 6-phosphate <=> beta-D-Fructose 6-phosphate (R02740, EC 5.3.1.9). Catalysed by glucose-6-phosphate isomerase: AB2L57_08805.
- alpha-D-Glucose 6-phosphate <=> D-Fructose 6-phosphate (R13199, EC 5.3.1.9). Catalysed by glucose-6-phosphate isomerase: AB2L57_08805.
- D-Glucose 1-phosphate <=> D-Glucose 6-phosphate (R08639, EC 5.4.2.2). Catalysed by phosphoglucomutase: pgm.
- D-Glucose 6-phosphate <=> D-Glucose. ATP + D-Glucose <=> ADP + D-Glucose 6-phosphate (R00299, EC 2.7.1.2). Catalysed by glucokinase: AB2L57_04935, AB2L57_08360.
- D-Gluconic acid <=> 6-Phospho-D-gluconate. ATP + D-Gluconic acid <=> ADP + 6-Phospho-D-gluconate (R01737, EC 2.7.1.12). Catalysed by gluconokinase: AB2L57_06755.
- D-Glucose 6-phosphate <=> D-Fructose 6-phosphate (R00771, EC 5.3.1.9). Catalysed by glucose-6-phosphate isomerase: AB2L57_08805.
- 1D-myo-Inositol 3-phosphate <=> myo-Inositol. 1D-myo-Inositol 3-phosphate + H2O <=> myo-Inositol + Orthophosphate (R01187, EC 3.1.3.25). Catalysed by myo-inositol-1(or 4)-monophosphatase: AB2L57_14675.
- Starch <=> D-Glucose 1-phosphate. Starch + Orthophosphate <=> Amylose + D-Glucose 1-phosphate (R02111, EC 2.4.1.1). Catalysed by glycogen phosphorylase: glgP (AB2L57_08280).
- L-Homoserine <=> O-Succinyl-L-homoserine. Succinyl-CoA + L-Homoserine <=> CoA + O-Succinyl-L-homoserine (R01777, EC 2.3.1.46). Catalysed by homoserine O-acetyltransferase/O-succinyltransferase: AB2L57_13065.
- Succinate <=> Succinyl-CoA. ATP + Succinate + CoA <=> ADP + Orthophosphate + Succinyl-CoA (R00405, EC 6.2.1.5). Catalysed by succinyl-CoA synthetase alpha subunit: sucD (AB2L57_04850); succinyl-CoA synthetase beta subunit: sucC (AB2L57_04845).
- Succinate <=> Fumarate. Quinone + Succinate <=> Hydroquinone + Fumarate (R02164, EC 1.3.5.1). Catalysed by succinate dehydrogenase flavoprotein subunit: sdhA (AB2L57_13710); succinate dehydrogenase iron-sulfur subunit: AB2L57_13715; succinate dehydrogenase cytochrome b subunit: sdhC (AB2L57_13700); succinate dehydrogenase membrane anchor subunit: AB2L57_13705.
- L-Threonine <=> Glycine. L-Threonine <=> Glycine + Acetaldehyde (R00751, EC 4.1.2.48). Catalysed by threonine aldolase: AB2L57_02635.
- L-Threonine <=> 2-Oxobutanoate. L-Threonine <=> 2-Oxobutanoate + Ammonia (R00996, EC 4.3.1.19). Catalysed by threonine dehydratase: ilvA.
- beta-Citronellol <=> (R)-(+)-Citronellal. beta-Citronellol + NAD+ <=> (R)-(+)-Citronellal + NADH + H+ (R10125, EC 1.1.1.-). Catalysed by citronellol/citronellal dehydrogenase: AB2L57_16250.
- Penicillin <=> Penicilloic acid. Penicillin + H2O <=> Penicilloic acid (R06363, EC 3.5.2.6). Catalysed by beta-lactamase class A: AB2L57_16655.
- Fe-coproporphyrin III <=> Coproporphyrin III. Fe-coproporphyrin III + 2 H+ <=> Coproporphyrin III + Fe2+ (R11329, EC 4.99.1.9). Catalysed by protoporphyrin/coproporphyrin ferrochelatase: AB2L57_09130, AB2L57_10420.
- Aminofructose 6-phosphate <=> Iminoerythrose 4-phosphate. Aminofructose 6-phosphate + D-Ribose 5-phosphate <=> Iminoerythrose 4-phosphate + Sedoheptulose 7-phosphate (R06590, EC 2.2.1.1). Catalysed by transketolase: AB2L57_03750, AB2L57_03755, tkt, AB2L57_16615, AB2L57_16620.
- AMP <=> ADP. ATP + AMP <=> 2 ADP (R00127, EC 2.7.4.3). Catalysed by adenylate kinase: AB2L57_02930.
- IMP <=> 1-(5'-Phosphoribosyl)-5-formamido-4-imidazolecarboxamide. IMP + H2O <=> 1-(5'-Phosphoribosyl)-5-formamido-4-imidazolecarboxamide (R01127, EC 3.5.4.10). Catalysed by phosphoribosylaminoimidazolecarboxamide formyltransferase / IMP cyclohydrolase: purH (AB2L57_04870).
- IMP <=> Xanthosine 5'-phosphate. IMP + NAD+ + H2O <=> Xanthosine 5'-phosphate + NADH + H+ (R01130, EC 1.1.1.205). Catalysed by IMP dehydrogenase: guaB (AB2L57_04600), AB2L57_04615.
- Xanthosine 5'-phosphate <=> Xanthine. Xanthosine 5'-phosphate + Diphosphate <=> Xanthine + 5-Phospho-alpha-D-ribose 1-diphosphate (R02142, EC 2.4.2.8). Catalysed by hypoxanthine phosphoribosyltransferase: hpt (AB2L57_01350).
- Xanthosine 5'-phosphate <=> Xanthosine. Xanthosine 5'-phosphate + H2O <=> Xanthosine + Orthophosphate (R02719, EC 3.1.3.5). Catalysed by 5'-nucleotidase: AB2L57_16695.
- Xanthosine <=> Xanthine. Xanthosine + Orthophosphate <=> Xanthine + alpha-D-Ribose 1-phosphate (R02297, EC 2.4.2.1). Catalysed by purine-nucleoside phosphorylase: AB2L57_13575.
- Sulfate <=> Adenylyl sulfate. ATP + Sulfate <=> Diphosphate + Adenylyl sulfate (R00529, EC 2.7.7.4). Catalysed by sulfate adenylyltransferase subunit 1: AB2L57_16860; sulfate adenylyltransferase subunit 2: cysD (AB2L57_16855).
- (S)-Lactate <=> Pyruvate. (S)-Lactate + NAD+ <=> Pyruvate + NADH + H+ (R00703, EC 1.1.1.27). Catalysed by L-lactate dehydrogenase: AB2L57_01475.
- Ethanol <=> Acetaldehyde. Ethanol + NADP+ <=> Acetaldehyde + NADPH + H+ (R00746, EC 1.1.1.2). Catalysed by alcohol dehydrogenase (NADP+): AB2L57_02380.
- 5-Phosphoribosylamine <=> 5-Phospho-alpha-D-ribose 1-diphosphate. 5-Phosphoribosylamine + Diphosphate + L-Glutamate <=> L-Glutamine + 5-Phospho-alpha-D-ribose 1-diphosphate + H2O (R01072, EC 2.4.2.14). Catalysed by amidophosphoribosyltransferase: purF (AB2L57_00675).
- L-Leucine <=> 4-Methyl-2-oxopentanoate. L-Leucine + H2O + NAD+ <=> 4-Methyl-2-oxopentanoate + Ammonia + NADH + H+ (R01088, EC 1.4.1.9). Catalysed by leucine dehydrogenase: AB2L57_06375.
- L-Leucine <=> 4-Methyl-2-oxopentanoate. L-Leucine + 2-Oxoglutarate <=> 4-Methyl-2-oxopentanoate + L-Glutamate (R01090, EC 2.6.1.42). Catalysed by branched-chain amino acid aminotransferase: AB2L57_09790.
- Butanoyl-CoA <=> Crotonoyl-CoA. Butanoyl-CoA + FAD <=> FADH2 + Crotonoyl-CoA (R01175, EC 1.3.3.6). Catalysed by acyl-CoA oxidase: AB2L57_00815.
- alpha-D-Glucose <=> beta-D-Glucose (R01602, EC 5.1.3.3). Catalysed by aldose 1-epimerase: AB2L57_00740, AB2L57_14690.
- beta-D-Glucose <=> beta-D-Glucose 6-phosphate. ATP + beta-D-Glucose <=> ADP + beta-D-Glucose 6-phosphate (R01600, EC 2.7.1.2). Catalysed by glucokinase: AB2L57_04935, AB2L57_08360.
- beta-D-Glucose <=> beta-D-Glucose 6-phosphate. Polyphosphate + beta-D-Glucose <=> Polyphosphate + beta-D-Glucose 6-phosphate (R02187, EC 2.7.1.63). Catalysed by polyphosphate glucokinase: ppgK (AB2L57_12195).
- Apo-[acyl-carrier protein] <=> Acyl-carrier protein. CoA + Apo-[acyl-carrier protein] <=> Adenosine 3',5'-bisphosphate + Acyl-carrier protein (R01625, EC 2.7.8.7). Catalysed by holo-[acyl-carrier protein] synthase: AB2L57_04520.
- alpha-D-Glucose <=> alpha-D-Glucose 6-phosphate. ATP + alpha-D-Glucose <=> ADP + alpha-D-Glucose 6-phosphate (R01786, EC 2.7.1.2). Catalysed by glucokinase: AB2L57_04935, AB2L57_08360.
- alpha-D-Glucose <=> alpha-D-Glucose 6-phosphate. Polyphosphate + alpha-D-Glucose <=> Polyphosphate + alpha-D-Glucose 6-phosphate (R02189, EC 2.7.1.63). Catalysed by polyphosphate glucokinase: ppgK.
- N-Acetylornithine <=> N-Acetyl-L-glutamate 5-semialdehyde. N-Acetylornithine + 2-Oxoglutarate <=> N-Acetyl-L-glutamate 5-semialdehyde + L-Glutamate (R02283, EC 2.6.1.11). Catalysed by acetylornithine/N-succinyldiaminopimelate aminotransferase: AB2L57_07560.
- Prunasin <=> Mandelonitrile. Prunasin + H2O <=> Mandelonitrile + D-Glucose (R02558, EC 3.2.1.21). Catalysed by beta-glucosidase: AB2L57_15970; beta-glucosidase: AB2L57_00630, AB2L57_15140.
- (R,R)-Butane-2,3-diol <=> (R)-Acetoin. (R,R)-Butane-2,3-diol + NAD+ <=> (R)-Acetoin + NADH + H+ (R02946, EC 1.1.1.4). Catalysed by meso-butanediol dehydrogenase / (S,S)-butanediol dehydrogenase / diacetyl reductase: AB2L57_03610.
- Prunasin <=> Amygdalin. Prunasin + D-Glucose <=> Amygdalin + H2O (R02985, EC 3.2.1.21). Catalysed by beta-glucosidase: AB2L57_15970; beta-glucosidase: AB2L57_00630, AB2L57_15140.
- (S)-3-Hydroxybutanoyl-CoA <=> Crotonoyl-CoA. (S)-3-Hydroxybutanoyl-CoA <=> Crotonoyl-CoA + H2O (R03026, EC 4.2.1.17). Catalysed by enoyl-CoA hydratase: AB2L57_16175.
- (S)-2-Methylbutanoyl-CoA <=> 2-Methylbut-2-enoyl-CoA. (S)-2-Methylbutanoyl-CoA + Acceptor <=> 2-Methylbut-2-enoyl-CoA + Reduced acceptor (R03172, EC 1.3.8.5). Catalysed by short-chain 2-methylacyl-CoA dehydrogenase: AB2L57_11410.
- Links (S)-2-Methylbutanoyl-CoA and CoA. (S)-2-Methylbutanoyl-CoA + Enzyme N6-(dihydrolipoyl)lysine <=> CoA + [Dihydrolipoyllysine-residue (2-methylpropanoyl)transferase] S-(2-methylbutanoyl)dihydrolipoyllysine (R03174, EC 2.3.1.168). Catalysed by 2-oxoisovalerate dehydrogenase E2 component (dihydrolipoyl transacylase): AB2L57_11385, AB2L57_17035.
- (S,S)-Butane-2,3-diol <=> (S)-Acetoin. (S,S)-Butane-2,3-diol + NAD+ <=> (S)-Acetoin + NADH + H+ (R03707, EC 1.1.1.76). Catalysed by meso-butanediol dehydrogenase / (S,S)-butanediol dehydrogenase / diacetyl reductase: AB2L57_03610; meso-butanediol dehydrogenase / (S,S)-butanediol dehydrogenase / diacetyl reductase: AB2L57_03730.
- 5-Phosphoribosylamine <=> 5'-Phosphoribosylglycinamide. ATP + 5-Phosphoribosylamine + Glycine <=> ADP + Orthophosphate + 5'-Phosphoribosylglycinamide (R04144, EC 6.3.4.13). Catalysed by phosphoribosylamine---glycine ligase: purD (AB2L57_00650).
- 5'-Phosphoribosylglycinamide <=> 5'-Phosphoribosyl-N-formylglycinamide. 10-Formyltetrahydrofolate + 5'-Phosphoribosylglycinamide <=> Tetrahydrofolate + 5'-Phosphoribosyl-N-formylglycinamide (R04325, EC 2.1.2.2). Catalysed by phosphoribosylglycinamide formyltransferase 1: purN (AB2L57_04865).
- 5'-Phosphoribosyl-N-formylglycinamide <=> 2-(Formamido)-N1-(5'-phosphoribosyl)acetamidine. ATP + 5'-Phosphoribosyl-N-formylglycinamide + L-Glutamine + H2O <=> ADP + Orthophosphate + 2-(Formamido)-N1-(5'-phosphoribosyl)acetamidine + L-Glutamate (R04463, EC 6.3.5.3). Catalysed by phosphoribosylformylglycinamidine synthase subunit PurS: purS (AB2L57_00610); phosphoribosylformylglycinamidine synthase subunit PurQ / glutaminase: purQ; phosphoribosylformylglycinamidine synthase subunit PurL: purL (AB2L57_00360).
- 2-(Formamido)-N1-(5'-phosphoribosyl)acetamidine <=> Aminoimidazole ribotide. ATP + 2-(Formamido)-N1-(5'-phosphoribosyl)acetamidine <=> ADP + Orthophosphate + Aminoimidazole ribotide (R04208, EC 6.3.3.1). Catalysed by phosphoribosylformylglycinamidine cyclo-ligase: purM (AB2L57_00670).
- Aminoimidazole ribotide <=> 5-Carboxyamino-1-(5-phospho-D-ribosyl)imidazole. ATP + Aminoimidazole ribotide + HCO3- <=> ADP + Orthophosphate + 5-Carboxyamino-1-(5-phospho-D-ribosyl)imidazole (R07404, EC 6.3.4.18). Catalysed by 5-(carboxyamino)imidazole ribonucleotide synthase: AB2L57_13510.
- 5-Carboxyamino-1-(5-phospho-D-ribosyl)imidazole <=> 1-(5-Phospho-D-ribosyl)-5-amino-4-imidazolecarboxylate (R07405, EC 5.4.99.18). Catalysed by 5-(carboxyamino)imidazole ribonucleotide mutase: purE (AB2L57_13505).
- 1-(5-Phospho-D-ribosyl)-5-amino-4-imidazolecarboxylate <=> 1-(5'-Phosphoribosyl)-5-amino-4-(N-succinocarboxamide)-imidazole. ATP + 1-(5-Phospho-D-ribosyl)-5-amino-4-imidazolecarboxylate + L-Aspartate <=> ADP + Orthophosphate + 1-(5'-Phosphoribosyl)-5-amino-4-(N-succinocarboxamide)-imidazole (R04591, EC 6.3.2.6). Catalysed by phosphoribosylaminoimidazole-succinocarboxamide synthase: AB2L57_00645.
- 1-(5'-Phosphoribosyl)-5-amino-4-(N-succinocarboxamide)-imidazole <=> 1-(5'-Phosphoribosyl)-5-amino-4-imidazolecarboxamide. 1-(5'-Phosphoribosyl)-5-amino-4-(N-succinocarboxamide)-imidazole <=> Fumarate + 1-(5'-Phosphoribosyl)-5-amino-4-imidazolecarboxamide (R04559, EC 4.3.2.2). Catalysed by adenylosuccinate lyase: purB (AB2L57_17085).
- 1-(5'-Phosphoribosyl)-5-amino-4-imidazolecarboxamide <=> 1-(5'-Phosphoribosyl)-5-formamido-4-imidazolecarboxamide. 10-Formyltetrahydrofolate + 1-(5'-Phosphoribosyl)-5-amino-4-imidazolecarboxamide <=> Tetrahydrofolate + 1-(5'-Phosphoribosyl)-5-formamido-4-imidazolecarboxamide (R04560, EC 2.1.2.3). Catalysed by phosphoribosylaminoimidazolecarboxamide formyltransferase / IMP cyclohydrolase: purH.
- (2S,3S)-3-Hydroxy-2-methylbutanoyl-CoA <=> 2-Methylbut-2-enoyl-CoA. (2S,3S)-3-Hydroxy-2-methylbutanoyl-CoA <=> 2-Methylbut-2-enoyl-CoA + H2O (R04204, EC 4.2.1.17). Catalysed by enoyl-CoA hydratase: AB2L57_16175.
- 2-Octaprenyl-6-methoxy-1,4-benzoquinone <=> 2-Octaprenyl-3-methyl-6-methoxy-1,4-benzoquinone. 2-Octaprenyl-6-methoxy-1,4-benzoquinone + S-Adenosyl-L-methionine <=> 2-Octaprenyl-3-methyl-6-methoxy-1,4-benzoquinone + S-Adenosyl-L-homocysteine (R04990). Catalysed by demethylmenaquinone methyltransferase / 2-methoxy-6-polyprenyl-1,4-benzoquinol methylase: ubiE.
- meso-2,3-Butanediol <=> (R)-Acetoin. meso-2,3-Butanediol + NAD+ <=> (R)-Acetoin + NADH + H+ (R10505, EC 1.1.1.-). Catalysed by meso-butanediol dehydrogenase / (S,S)-butanediol dehydrogenase / diacetyl reductase: AB2L57_03610; meso-butanediol dehydrogenase / (S,S)-butanediol dehydrogenase / diacetyl reductase: AB2L57_03730.
- Very-long-chain acyl-CoA <=> Very-long-chain alpha-carboxyacyl-CoA. ATP + Very-long-chain acyl-CoA + HCO3- <=> ADP + Orthophosphate + Very-long-chain alpha-carboxyacyl-CoA (R13256, EC 6.4.1.-). Catalysed by acetyl-CoA/propionyl-CoA/long-chain acyl-CoA carboxylase, biotin carboxylase, biotin carboxyl carrier protein: AB2L57_13565; propionyl-CoA/long-chain acyl-CoA carboxylase carboxyl transferase subunit: AB2L57_13530.
- Bilirubin <=> Biliverdin. Bilirubin + Oxidised coenzyme F420-(gamma-Glu)n <=> Biliverdin + Reduced coenzyme F420-(gamma-Glu)n (R12481, EC 1.3.98.-). Catalysed by F420H(2)-dependent biliverdin reductase: AB2L57_03940.
- UDP-glucose <=> D-Glucose 1-phosphate. UTP + D-Glucose 1-phosphate <=> Diphosphate + UDP-glucose (R00289, EC 2.7.7.9). Catalysed by UTP--glucose-1-phosphate uridylyltransferase: galU (AB2L57_05620).
- UDP-glucose <=> Amylose. UDP-glucose + Amylose <=> UDP + Amylose (R00292, EC 2.4.1.11). Catalysed by glycogen synthase: AB2L57_05505.
- D-Fructose <=> D-Fructose 6-phosphate. ATP + D-Fructose <=> ADP + D-Fructose 6-phosphate (R00760, EC 2.7.1.4). Catalysed by fructokinase: AB2L57_03840, AB2L57_14745, AB2L57_17260.
- Sucrose <=> D-Fructose. Sucrose + H2O <=> D-Fructose + D-Glucose (R00801, EC 3.2.1.20, 3.2.1.26). Catalysed by alpha-glucosidase: AB2L57_00425; beta-fructofuranosidase: AB2L57_17205.
- UDP-glucose <=> alpha,alpha'-Trehalose 6-phosphate. UDP-glucose + alpha-D-Glucose 6-phosphate <=> UDP + alpha,alpha'-Trehalose 6-phosphate (R02737, EC 2.4.1.15). Catalysed by trehalose 6-phosphate synthase: AB2L57_09730.
- alpha,alpha'-Trehalose 6-phosphate <=> alpha,alpha-Trehalose. alpha,alpha'-Trehalose 6-phosphate + H2O <=> alpha,alpha-Trehalose + Orthophosphate (R02778, EC 3.1.3.12). Catalysed by trehalose 6-phosphate phosphatase: otsB (AB2L57_09735).
- (S)-3-Methyl-2-oxopentanoic acid + Enzyme N6-(lipoyl)lysine <=> [Dihydrolipoyllysine-residue (2-methylpropanoyl)transferase] S-(2-methylbutanoyl)dihydrolipoyllysine + CO2 (R04225, EC 1.2.4.4). Catalysed by 2-oxoisovalerate dehydrogenase E1 component subunit alpha: AB2L57_11375, AB2L57_17045; 2-oxoisovalerate dehydrogenase E1 component subunit beta: AB2L57_11380, AB2L57_17040; 2-oxoisovalerate dehydrogenase E1 component: AB2L57_01825.
- Enzyme N6-(dihydrolipoyl)lysine + NAD+ <=> Enzyme N6-(lipoyl)lysine + NADH + H+ (R07618, EC 1.8.1.4). Catalysed by dihydrolipoyl dehydrogenase: lpdA.

[Modules complete in this genome]
- Valine/isoleucine biosynthesis, pyruvate => valine / 2-oxobutanoate => isoleucine (M00019)
- Cysteine biosynthesis, serine => cysteine (M00021)
- C10-C20 isoprenoid biosynthesis, bacteria (M00364)
- C10-C20 isoprenoid biosynthesis, archaea (M00365)
- Histidine biosynthesis, PRPP => histidine (M00026)
- Threonine biosynthesis, aspartate => homoserine => threonine (M00018)
- C5 isoprenoid biosynthesis, non-mevalonate pathway (M00096)
- Leucine biosynthesis, 2-oxoisovalerate => 2-oxoisocaproate (M00432)
- Siroheme biosynthesis, glutamyl-tRNA => siroheme (M00846)
- dTDP-L-Rha biosynthesis, Glc-1P => dTDP-L-Rha (M00793)
- Ornithine-ammonia cycle (M00978)
